toxoflavin biosynthesis in an organism or community that the file does not name
Subsystem of BV (cumbof/muODE), a genome-scale metabolic model of an organism or community that the file does not name. It holds 5 reactions and 3 genes.

reaction | equation | compartment | EC | gene rule | PMID
GTP 7,8-8,9-dihydrolase (diphosphate-forming) | 3 H2O + GTP -> 3 H+ + PPi + Formate + 2,5-Diamino-6-(5'-phosphoribosylamino)-4-pyrimidineone | cytosol | 3.5.4.25 | CP000139_1_148 | -
2,5-Diamino-6-hydroxy-4-(5-phosphoribosylamino)-pyrimidine 2-aminohydrolase | H+ + H2O + 2,5-Diamino-6-(5'-phosphoribosylamino)-4-pyrimidineone -> NH3 + 5-Amino-6--5-phosphoribosylaminouracil | cytosol | 3.5.4.26 | CP000139_1_873 | -
5-amino-6-(5-phosphoribitylamino)uracil:NADP+ 1'-oxidoreductase | NADP + 5-Amino-6--5-phosphoribitylaminouracil <-> H+ + NADPH + 5-Amino-6--5-phosphoribosylaminouracil | cytosol | 1.1.1.193 | CP000139_1_873 | -
2,5-diamino-6-ribitylamino-4(3H)-pyrimidinone 5'-phosphate deaminase | H+ + H2O + 2,5-diamino-6-ribitylamino-4(3H)-pyrimidinone 5'-phosphate -> NH3 + 5-Amino-6--5-phosphoribitylaminouracil | cytosol | 3.5.4.26 | CP000139_1_873 | -
pyrimidine phosphatase | H2O + 5-Amino-6--5-phosphoribitylaminouracil -> Phosphate + 4--1-D-Ribitylamino-5-aminouracil | cytosol | 3.1.3.104 | CP000139_1_3193 | -